A KEGG organism pathway
Organism: Streptococcus pneumoniae AP200 (serotype 11A) (Prokaryotes > Bacteria > Bacilli > Streptococcus)
Genes are placed on KEGG's reference pathway by orthology. The organism may not use every step.

Reactions
- 1D-myo-Inositol 3-phosphate => myo-Inositol. 1D-myo-Inositol 3-phosphate + H2O <=> myo-Inositol + Orthophosphate (R01187, EC 3.1.3.25). Catalysed by myo-inositol-1(or 4)-monophosphatase: SPAP_1434.
- Inositol 1-phosphate => myo-Inositol. Inositol 1-phosphate + H2O <=> myo-Inositol + Orthophosphate (R01185, EC 3.1.3.25). Catalysed by myo-inositol-1(or 4)-monophosphatase: SPAP_1434.
- Glycerone phosphate => D-Glyceraldehyde 3-phosphate. D-Glyceraldehyde 3-phosphate <=> Glycerone phosphate (R01015, EC 5.3.1.1). Catalysed by triosephosphate isomerase (TIM): SPAP_1595.
- myo-Inositol 4-phosphate => myo-Inositol. myo-Inositol 4-phosphate + H2O <=> myo-Inositol + Orthophosphate (R01186, EC 3.1.3.25). Catalysed by myo-inositol-1(or 4)-monophosphatase: SPAP_1434.

This pathway is Inositol phosphate metabolism - Streptococcus pneumoniae AP200 (serotype 11A).
KEGG pathway snp00562
Class: Metabolism > Carbohydrate metabolism
